Glyoxylate and dicarboxylate metabolism in Saccharomyces cerevisiae S288C
Subsystem of The Consensus Genome-Scale Metabolic Model of Yeast (hongzhonglu/digital_cell_course), a genome-scale metabolic model of Saccharomyces cerevisiae S288C. It holds 6 reactions and 2 genes.

1. catalase (r_0255), EC 1.11.1.6
   2 hydrogen peroxide -> 2 H2O + oxygen  (cytoplasm)
   Genes: CTT1 [YGR088W]
   Evidence: PMID 3536508
   Note: KEGG ID curated (PR #220)

2. formate dehydrogenase (r_0445), EC 1.2.1.2
   formate + NAD -> carbon dioxide + NADH  (cytoplasm)
   Genes: FDH1 [YOR388C]

3. 2-phosphoglycolate phosphohydrolase (r_4350), EC 3.1.3.18
   H2O + 2-phosphoglycolate -> phosphate + glycolate  (cytoplasm)
   Note: added after the Biolog update (PR #149); rhea:14369;2-phosphoglycolate_P Source

4. 3-oxalomalate glyoxylate-lyase (oxaloacetate-forming) (r_4410), EC 4.1.3.13
   3-oxalomalate(3-) <-> glyoxylate + oxaloacetate  (cytoplasm)
   Note: added after the Biolog update (PR #149); rhea:22032;3-oxalomalate(3-)_C Source

5. seed:rxn00681 (r_4571)
   coenzyme A + H+ + 2-hydroxyglutarate <-> glyoxylate + H2O + propionyl-CoA  (cytoplasm)
   Note: metabolites observed in metabolomics data (PR #156) | model.S(400,3932) curated (PR #222) | model.S(601,3932) curated (PR #222) | model.S(610,3932) curated (PR #222)

6. malate/beta-methylmalate synthase (r_4582), EC 2.3.3.-
   glyoxylate + H2O + propionyl-CoA -> coenzyme A + H+ + (2R,3S)-3-methylmalate  (cytoplasm)
   Note: metabolites observed in metabolomics data (PR #156)